One subsystem of D_piger (behzadk/ParaGEM), a genome-scale metabolic model of an organism or community that the file does not name: 3 reactions and 4 genes.
The model file names no subsystems; reactions are grouped by the subsystem or pathway that their identifiers have in BiGG, VMH, KEGG or MetaCyc, so a group may be only a fragment of its pathway.

1. Imidazoleglycerol phosphate dehydratase, EC 4.2.1.19
   D-erythro-1-(Imidazol-4-yl)glycerol 3-phosphate + H+ -> H2O + 3-(Imidazol-4-yl)-2-oxopropyl phosphate  (cytosol)
   Genes: EEB33552_1

2. Histidinol phosphate transaminase, EC 2.6.1.9
   L-Glutamate + 3-(Imidazol-4-yl)-2-oxopropyl phosphate -> 2-Oxoglutarate + H+ + L-Histidinol phosphate  (cytosol)
   Genes: EEB32112_1 or EEB33095_1

3. Ornithine carbamoyltransferase, EC 2.1.3.3
   Carbamoyl phosphate + L Ornithine <-> L-Citrulline + H+ + Phosphate  (cytosol)
   Genes: EEB34793_1

Genes: EEB32112_1, EEB33095_1, EEB33552_1, EEB34793_1

Subsystem: Amino acids and related molecules